KBase model GCF_000215745.1: Valine, leucine and isoleucine biosynthesis
Organism: Klebsiella aerogenes KCTC 2190
9 reactions and 8 genes.
The model file names no subsystems; reactions are grouped by the subsystem or pathway that their identifiers have in BiGG, VMH, KEGG or MetaCyc, so a group may be only a fragment of its pathway.

reaction | equation | compartment | EC | gene rule | PMID
(S)-2-Aceto-2-hydroxybutanoate:NADP+ oxidoreductase (isomerizing) | 2-Aceto-2-hydroxybutanoate <=> (R)-3-Hydroxy-3-methyl-2-oxopentanoate | cytosol | 1.1.1.86, 5.4.99.3 | EAE_07740 | -
(R)-2,3-Dihydroxy-3-methylpentanoate:NADP+ oxidoreductase (isomerizing) | NADP + 2,3-Dihydroxy-3-methylvalerate <=> NADPH + H+ + (R)-3-Hydroxy-3-methyl-2-oxopentanoate | cytosol | 1.1.1.86 | EAE_07740 | -
L-Valine:pyruvate aminotransferase | Pyruvate + L-Valine <=> L-Alanine + 3-Methyl-2-oxobutanoate | cytosol | 2.6.1.66 | EAE_06160 | -
acetyl-CoA:3-methyl-2-oxobutanoate C-acetyltransferase (thioester-hydrolysing, carboxymethyl-forming) | H2O + Acetyl-CoA + 3-Methyl-2-oxobutanoate => CoA + H+ + 2-Isopropylmalate | cytosol | 2.3.3.13, 4.1.3.12 | EAE_01465 and EAE_11185 | -
2-Isopropylmalate hydro-lyase | 2-Isopropylmalate <=> H2O + 2-Isopropylmaleate | cytosol | 4.2.1.33 | EAE_11170 or EAE_11175 or (EAE_11175 and EAE_11170) | -
3-Isopropylmalate hydro-lyase | 3-Isopropylmalate <=> H2O + 2-Isopropylmaleate | cytosol | 4.2.1.33 | EAE_11170 or EAE_11175 or (EAE_11175 and EAE_11170) | -
3-Isopropylmalate:NAD+ oxidoreductase | NAD + 3-Isopropylmalate <=> NADH + H+ + 2-isopropyl-3-oxosuccinate | cytosol | 1.1.1.85 | EAE_11180 | -
(R)-2,3-Dihydroxy-3-methylpentanoate hydro-lyase | 2,3-Dihydroxy-3-methylvalerate => H2O + 3MOP | cytosol | 4.2.1.9 | EAE_07725 | -
(R)-2,3-Dihydroxy-3-methylbutanoate:NADP+ oxidoreductase (isomerizing) | NADP + 2,3-Dihydroxy-isovalerate <=> NADPH + H+ + 2-Oxo-3-hydroxyisovalerate | cytosol | 1.1.1.86 | EAE_07740 | -

Genes: EAE_01465, EAE_11185, EAE_07740, EAE_06160, EAE_11170, EAE_11175, EAE_11180, EAE_07725